Cofactor and Prosthetic Group Biosynthesis, Queuosine biosynthesis in Pseudomonas putida KT2440
Subsystem of m9-EX_fer_e:2.91Context_Model (extrevaro/e-merlin), a genome-scale metabolic model of Pseudomonas putida KT2440. It holds 3 reactions and 1 gene.
The model file names no subsystems; reactions are grouped by the subsystem or pathway that their identifiers have in BiGG, VMH, KEGG or MetaCyc, so a group may be only a fragment of its pathway.

1. S adenosylmethioninetRNA ribosyltransferase isomerase  trnahis (QUEA1)
   S-Adenosyl-L-methionine + L Histidyl tRNA His preQ1 modified -> Adenine + 2 H+ + L-Methionine + L Histidyl tRNA His epoxyqueuosine34  (cytosol)
   Genes: PP_0832

2. S adenosylmethioninetRNA ribosyltransferase isomerase  trnatyr (QUEA2)
   S-Adenosyl-L-methionine + TRNA Tyr preQ1 modified -> Adenine + 2 H+ + L-Methionine + Trnatyr epoxyqueuosine34  (cytosol)
   Genes: PP_0832

3. S adenosylmethioninetRNA ribosyltransferase isomerase  trnaasp (QUEA3)
   S-Adenosyl-L-methionine + TRNA Asp preQ1 modified -> Adenine + 2 H+ + L-Methionine + Trnaasp epoxyqueuosine34  (cytosol)
   Genes: PP_0832